One subsystem of KBase model GCF_000092405.1, a genome-scale metabolic model of Syntrophothermus lipocalidus DSM 12680: 3 reactions and 5 genes.
The model file names no subsystems; reactions are grouped by the subsystem or pathway that their identifiers have in BiGG, VMH, KEGG or MetaCyc, so a group may be only a fragment of its pathway.

1. ATP:D-tagatose-6-phosphate 1-phosphotransferase, EC 2.7.1.11, 2.7.1.144, 2.7.1.56
   ATP + D-Tagatose 6-phosphate ⇌ ADP + H+ + D-Tagatose 1,6-biphosphate  (cytosol)
   Genes: SLIP_RS08475 and SLIP_RS05505

2. UDPglucose 4-epimerase, EC 5.1.3.2
   UDP-glucose ⇌ UDP-galactose  (cytosol)
   Genes: SLIP_RS01265

3. UTP:alpha-D-galactose-1-phosphate uridylyltransferase, EC 2.7.7.10
   UTP + D-Galactose 1-phosphate ⇌ PPi + UDP-galactose  (cytosol)
   Genes: SLIP_RS02290 and SLIP_RS02520

Genes: SLIP_RS08475, SLIP_RS05505, SLIP_RS01265, SLIP_RS02290, SLIP_RS02520

Subsystem: Galactose metabolism